AGORA2 Helicobacter pylori GAM249T: Glycerophospholipid metabolism (part 1 of 2)
Organism: Helicobacter pylori GAM249T
148 reactions and 31 genes.
Reactions are grouped by the subsystem they have in other AGORA2 strains.

1. S-adenosylhomocysteine nucleosidase (AHCYSNS), EC 3.2.2.9
   S-Adenosyl-L-homocysteine + H2O => Adenine + S-Ribosyl-L-homocysteine  (cytoplasm)

2. 14-methyl-hexa-decanoyl-ACP[acyl-carrier-protein] transferase (AIHPDCOATA), EC 2.3.1.180
   14-methyl-hexa-decanoyl-ACP + CoA <=> acyl carrier protein + fa12coa,Anteiso-C17:0 CoA Anteisoheptadecanoyl-CoA  (cytoplasm)
   Genes: HMPREF1410_RS05575 or WP_001199007.1
   MetaNetX MNXR53361

3. 2-methylbutanoyl-CoA[acyl-carrier-protein] transferase (2MBCOATA), EC 2.3.1.180
   2-methylbutanoyl-CoA(4-) + acyl carrier protein <=> 2-methylbutanoyl-ACP,2-methylbutyryl-ACP + CoA  (cytoplasm)
   Genes: WP_001199007.1 or HMPREF1410_RS05575
   MetaNetX MNXR53357

4. 12-methyl-tetra-decanoyl-ACP[acyl-carrier-protein] transferase (AIPDCOATA), EC 2.3.1.180
   12-methyl-tetra-decanoyl-ACP + CoA <=> acyl carrier protein + fa4coa,Anteiso-C15:0 CoA Anteisopentadecanoyl-CoA  (cytoplasm)
   Genes: HMPREF1410_RS05575 or WP_001199007.1
   MetaNetX MNXR53360

5. 2-methylpropionyl-CoA[acyl-carrier-protein] transferase (IBCOATA), EC 2.3.1.180
   acyl carrier protein + isobutyryl-CoA(4-) <=> 2-methylpropionyl-ACP,isobutyryl-ACP + CoA  (cytoplasm)
   Genes: HMPREF1410_RS05575 or WP_001199007.1
   MetaNetX MNXR53359

6. 14-methyl-pentadecanoyl-ACP[acyl-carrier-protein] transferase (IHDCOATA), EC 2.3.1.180
   14-methyl-pentadecanoyl-ACP + CoA <=> acyl carrier protein + fa6coa,Iso-C16:0 CoA Isohexadecanoyl-CoA  (cytoplasm)
   Genes: WP_001199007.1 or HMPREF1410_RS05575
   MetaNetX MNXR53365

7. 15-methyl-hexa-decanoyl-ACP[acyl-carrier-protein] transferase (IHPDCOATA), EC 2.3.1.180
   15-methyl-hexa-decanoyl-ACP + CoA <=> acyl carrier protein + fa11coa, Iso-C17:0 CoA Isoheptadecanoyl-CoA  (cytoplasm)
   Genes: WP_001199007.1 or HMPREF1410_RS05575
   MetaNetX MNXR53363

8. 13-methyl-tetra-decanoyl-ACP[acyl-carrier-protein] transferase (IPDCOATA), EC 2.3.1.180
   13-methyl-tetra-decanoyl-ACP + CoA <=> acyl carrier protein + fa3coa,Iso-C15:0 CoA Isopentadecanoyl-CoA  (cytoplasm)
   Genes: HMPREF1410_RS05575 or WP_001199007.1
   MetaNetX MNXR53362

9. 12-methyl-tridecanoyl-ACP[acyl-carrier-protein] transferase (ITDCOATA), EC 2.3.1.180
   12-methyl-tridecanoyl-ACP + CoA <=> acyl carrier protein + fa1coa,Iso-C14:0 CoA Isotetradecanoyl-CoA  (cytoplasm)
   Genes: HMPREF1410_RS05575 or WP_001199007.1
   MetaNetX MNXR53364

10. 3-methylbutanoyl-CoA[acyl-carrier-protein] transferase (IVCOATA), EC 2.3.1.180
   acyl carrier protein + Isovaleryl-CoA <=> 3-methylbutanoyl-ACP,isovaleryl-ACP + CoA  (cytoplasm)
   Genes: WP_001199007.1 or HMPREF1410_RS05575
   MetaNetX MNXR53358

11. Malonyl CoAacyl carrier protein S malonyltransferase (MACPMT)
   acyl carrier protein + Malonyl-CoA => CoA + Malonyl-[acyl-carrier protein]  (cytoplasm)
   Genes: HMPREF1410_RS05575 or WP_001199007.1

12. hexadecanoyl-ACP[acyl-carrier-protein] transferase (PMTCOATA), EC 2.3.1.180
   CoA + Palmitoyl-ACP (n-C16:0ACP) <=> acyl carrier protein + Palmitoyl-CoA (n-C16:0CoA)  (cytoplasm)
   Genes: WP_001199007.1 or HMPREF1410_RS05575
   MetaNetX MNXR78083

13. stearyl-ACP[acyl-carrier-protein] transferase (STCOATA), EC 2.3.1.180
   CoA + Octadecanoyl-ACP (n-C18:0ACP) <=> acyl carrier protein + Stearoyl-CoA (n-C18:0CoA)  (cytoplasm)
   Genes: HMPREF1410_RS05575 or WP_001199007.1
   MetaNetX MNXR53368

14. tetradecanoyl-ACP[acyl-carrier-protein] transferase (TDCOATA), EC 2.3.1.180
   CoA + Myristoyl-ACP (n-C14:0ACP) <=> acyl carrier protein + Tetradecanoyl-CoA (n-C14:0CoA)  (cytoplasm)
   Genes: HMPREF1410_RS05575 or WP_001199007.1
   MetaNetX MNXR53366

15. myristoyl-1-acylglycerol-3-phosphate O-acyltransferase (ACOAAGPAT140), EC 2.3.1.51
   1-tetradecanoyl-sn-glycerol 3-phosphate + Tetradecanoyl-CoA (n-C14:0CoA) => CoA + 1,2-ditetradecanoyl-sn-glycerol 3-phosphate  (cytoplasm)
   Genes: HMPREF1410_RS07670
   MetaNetX MNXR94333

16. CDP-diacylglycerol synthetase (n-C14:0) (DASYN140), EC 2.7.7.41
   CTP + H+ + 1,2-ditetradecanoyl-sn-glycerol 3-phosphate => CDP-1,2-ditetradecanoylglycerol + Diphosphate  (cytoplasm)
   Genes: WP_000656956.1 or HMPREF1410_RS10120
   MetaNetX MNXR82152

17. CDP-Diacylglycerol pyrophostatase (n-C14:0) (CDAPPA140), EC 3.6.1.26
   CDP-1,2-ditetradecanoylglycerol + H2O => CMP + 2 H+ + 1,2-ditetradecanoyl-sn-glycerol 3-phosphate  (cytoplasm)
   Genes: HMPREF1410_RS07475
   MetaNetX MNXR81884

18. Phosphatidylglycerol synthase (n-C14:0) (PGSA140), EC 2.7.8.5
   CDP-1,2-ditetradecanoylglycerol + Glycerol 3-phosphate => CMP + H+ + Phosphatidylglycerophosphate (ditetradecanoyl, n-C14:0)  (cytoplasm)
   Genes: WP_000866199.1 or HMPREF1410_RS0102410
   MetaNetX MNXR69693

19. phosphatidylglycerol phosphate phosphatase (n-C14:0) (PGPP140), EC 3.1.3.27
   H2O + Phosphatidylglycerophosphate (ditetradecanoyl, n-C14:0) => Phosphatidylglycerol (ditetradecanoyl, n-C14:0) + phosphate  (cytoplasm)
   Genes: HMPREF1410_RS09600 or WP_001948994.1
   MetaNetX MNXR94243

20. myristoyl-cardiolipin synthase (CLPNS140), EC 2.7.8.-
   2 Phosphatidylglycerol (ditetradecanoyl, n-C14:0) <=> cardiolipin (tetratetradecanoyl, n-C14:0) + Glycerol  (cytoplasm)
   Genes: HMPREF1410_RS10000
   MetaNetX MNXR94338

21. palmitoyl-cardiolipin synthase (CLPNS160), EC 2.7.8.-
   2 Phosphatidylglycerol (dihexadecanoyl, n-C16:0) <=> cardiolipin (tetrahexadecanoyl, n-C16:0) + Glycerol  (cytoplasm)
   Genes: HMPREF1410_RS10000
   MetaNetX MNXR80553

22. stearoyl-cardiolipin synthase (CLPNS180), EC 2.7.8.-
   2 Phosphatidylglycerol (dioctadecanoyl, n-C18:0) <=> cardiolipin (tetraoctadecanoyl, n-C18:0) + Glycerol  (cytoplasm)
   Genes: HMPREF1410_RS10000
   MetaNetX MNXR80555

23. anteisopentadecanoyl-cardiolipin synthase (CLPNSAI15), EC 2.7.8.-
   2 Phosphatidylglycerol (12-methyl-tetradecanoyl, anteiso-C15) <=> cardiolipin (12-methyl-tetradecanoyl, anteiso-C15) + Glycerol  (cytoplasm)
   Genes: HMPREF1410_RS10000
   MetaNetX MNXR80560

24. anteisoheptadecanoyl-cardiolipin synthase (CLPNSAI17), EC 2.7.8.-
   2 Phosphatidylglycerol (14-methyl-hexadecanoyl, anteiso-C17) <=> cardiolipin (14-methyl-hexadecanoyl, anteiso-C17) + Glycerol  (cytoplasm)
   Genes: HMPREF1410_RS10000
   MetaNetX MNXR80557

25. isotetradecanoyl-cardiolipin synthase (CLPNSI14), EC 2.7.8.-
   2 Phosphatidylglycerol (12-methyltridecanoyl, iso-C14) <=> cardiolipin (12-methyl-tridecanoyl, iso-C14) + Glycerol  (cytoplasm)
   Genes: HMPREF1410_RS10000
   MetaNetX MNXR80558

26. isopentadecanoyl-cardiolipin synthase (CLPNSI15), EC 2.7.8.-
   2 Phosphatidylglycerol (13-methyltetradecanoyl, iso-C15) <=> cardiolipin (13-methyl-tetradecanoyl, iso-C15) + Glycerol  (cytoplasm)
   Genes: HMPREF1410_RS10000
   MetaNetX MNXR80559

27. isohexadecanoyl-cardiolipin synthase (CLPNSI16), EC 2.7.8.-
   2 Phosphatidylglycerol (14-methylpentadecanoyl, iso-C16) <=> cardiolipin (14-methyl-pentadecanoyl, iso-C16) + Glycerol  (cytoplasm)
   Genes: HMPREF1410_RS10000
   MetaNetX MNXR80561

28. isoheptadecanoyl-cardiolipin synthase (CLPNSI17), EC 2.7.8.-
   2 Phosphatidylglycerol (15-methyl-hexadecanoyl, iso-C17) <=> cardiolipin (15-methyl-hexadecanoyl, iso-C17) + Glycerol  (cytoplasm)
   Genes: HMPREF1410_RS10000
   MetaNetX MNXR80556

29. Phosphatidylserine syntase (n-C14:0) (PSSA140), EC 2.7.8.8
   CDP-1,2-ditetradecanoylglycerol + L-serine => CMP + H+ + phosphatidylserine (ditetradecanoyl, n-C14:0)  (cytoplasm)
   Genes: HMPREF1410_RS09160 or WP_001122213.1
   MetaNetX MNXR69813

30. Phosphatidylserine decarboxylase (n-C14:0) (PSD140), EC 4.1.1.65
   H+ + phosphatidylserine (ditetradecanoyl, n-C14:0) => CO2 + phosphatidylethanolamine (ditetradecanoyl, n-C14:0)  (cytoplasm)
   Genes: WP_001948718.1
   MetaNetX MNXR69802

31. stearoyl-1-acylglycerol-3-phosphate O-acyltransferase (ACOAAGPAT180), EC 2.3.1.51
   1-octadecanoyl-sn-glycerol 3-phosphate + Stearoyl-CoA (n-C18:0CoA) => CoA + 1,2-dioctadecanoyl-sn-glycerol 3-phosphate  (cytoplasm)
   Genes: HMPREF1410_RS07670
   MetaNetX MNXR94334

32. CDP-diacylglycerol synthetase (n-C18:0) (DASYN180), EC 2.7.7.41
   CTP + H+ + 1,2-dioctadecanoyl-sn-glycerol 3-phosphate => CDP-1,2-dioctadecanoylglycerol + Diphosphate  (cytoplasm)
   Genes: HMPREF1410_RS10120 or WP_000656956.1
   MetaNetX MNXR82154

33. CDP-Diacylglycerol pyrophostatase (n-C18:0) (CDAPPA180), EC 3.6.1.26
   CDP-1,2-dioctadecanoylglycerol + H2O => CMP + 2 H+ + 1,2-dioctadecanoyl-sn-glycerol 3-phosphate  (cytoplasm)
   Genes: HMPREF1410_RS07475
   MetaNetX MNXR81886

34. Phosphatidylglycerol synthase (n-C18:0) (PGSA180), EC 2.7.8.5
   CDP-1,2-dioctadecanoylglycerol + Glycerol 3-phosphate => CMP + H+ + Phosphatidylglycerophosphate (dioctadecanoyl, n-C18:0)  (cytoplasm)
   Genes: WP_000866199.1 or HMPREF1410_RS0102410
   MetaNetX MNXR69698

35. phosphatidylglycerol phosphate phosphatase (n-C18:0) (PGPP180), EC 3.1.3.27
   H2O + Phosphatidylglycerophosphate (dioctadecanoyl, n-C18:0) => Phosphatidylglycerol (dioctadecanoyl, n-C18:0) + phosphate  (cytoplasm)
   Genes: HMPREF1410_RS09600 or WP_001948994.1
   MetaNetX MNXR69686

36. Phosphatidylserine syntase (n-C18:0) (PSSA180), EC 2.7.8.8
   CDP-1,2-dioctadecanoylglycerol + L-serine => CMP + H+ + phosphatidylserine (dioctadecanoyl, n-C18:0)  (cytoplasm)
   Genes: WP_001122213.1 or HMPREF1410_RS09160
   MetaNetX MNXR69817

37. Phosphatidylserine decarboxylase (n-C18:0) (PSD180), EC 4.1.1.65
   H+ + phosphatidylserine (dioctadecanoyl, n-C18:0) => CO2 + phosphatidylethanolamine (dioctadecanoyl, n-C18:0)  (cytoplasm)
   Genes: WP_001948718.1
   MetaNetX MNXR69806

38. palmitoyl-1-acylglycerol-3-phosphate O-acyltransferase (ACOAAGPAT160), EC 2.3.1.51
   1-hexadecanoyl-sn-glycerol 3-phosphate + Palmitoyl-CoA (n-C16:0CoA) => CoA + 1,2-dihexadecanoyl-sn-glycerol 3-phosphate  (cytoplasm)
   Genes: HMPREF1410_RS07670
   MetaNetX MNXR94332

39. CDP-diacylglycerol synthetase (n-C16:0) (DASYN160), EC 2.7.7.41
   CTP + H+ + 1,2-dihexadecanoyl-sn-glycerol 3-phosphate => CDP-1,2-dihexadecanoylglycerol + Diphosphate  (cytoplasm)
   Genes: WP_000656956.1 or HMPREF1410_RS10120
   MetaNetX MNXR82153

40. CDP-Diacylglycerol pyrophostatase (n-C16:0) (CDAPPA160), EC 3.6.1.26
   CDP-1,2-dihexadecanoylglycerol + H2O => CMP + 2 H+ + 1,2-dihexadecanoyl-sn-glycerol 3-phosphate  (cytoplasm)
   Genes: HMPREF1410_RS07475
   MetaNetX MNXR81885

41. Phosphatidylglycerol synthase (n-C16:0) (PGSA160), EC 2.7.8.5
   CDP-1,2-dihexadecanoylglycerol + Glycerol 3-phosphate => CMP + H+ + Phosphatidylglycerophosphate (dihexadecanoyl, n-C16:0)  (cytoplasm)
   Genes: HMPREF1410_RS0102410 or WP_000866199.1
   MetaNetX MNXR69695

42. phosphatidylglycerol phosphate phosphatase (n-C16:0) (PGPP160), EC 3.1.3.27
   H2O + Phosphatidylglycerophosphate (dihexadecanoyl, n-C16:0) => Phosphatidylglycerol (dihexadecanoyl, n-C16:0) + phosphate  (cytoplasm)
   Genes: WP_001948994.1 or HMPREF1410_RS09600
   MetaNetX MNXR69683

43. Phosphatidylserine syntase (n-C16:0) (PSSA160), EC 2.7.8.8
   CDP-1,2-dihexadecanoylglycerol + L-serine => CMP + H+ + phosphatidylserine (dihexadecanoyl, n-C16:0)  (cytoplasm)
   Genes: WP_001122213.1 or HMPREF1410_RS09160
   MetaNetX MNXR69815

44. Phosphatidylserine decarboxylase (n-C16:0) (PSD160), EC 4.1.1.65
   H+ + phosphatidylserine (dihexadecanoyl, n-C16:0) => CO2 + phosphatidylethanolamine (dihexadecanoyl, n-C16:0)  (cytoplasm)
   Genes: WP_001948718.1
   MetaNetX MNXR69804

45. isotetradecanoyl-1-acylglycerol-3-phosphate O-acyltransferase (ACOAAGPATI14), EC 2.3.1.51
   1-isotetradecanoyl-sn-glycerol 3-phosphate (12-methyl-tridecanoyl, iso-C14) + fa1coa,Iso-C14:0 CoA Isotetradecanoyl-CoA => CoA + H+ + 1,2-diisotetradecanoyl-sn-glycerol 3-phosphate (12-methyl-tridecanoyl, iso-C14)  (cytoplasm)
   Genes: HMPREF1410_RS07670
   MetaNetX MNXR28673

46. isotetradecanoyl-phosphatidate cytidylyltransferase (DASYNI14), EC 2.7.7.41
   CTP + H+ + 1,2-diisotetradecanoyl-sn-glycerol 3-phosphate (12-methyl-tridecanoyl, iso-C14) => CDP-1,2-diisotetradecanoylglycerol (12-methyl-tridecanoyl, iso-C14) + Diphosphate  (cytoplasm)
   Genes: WP_000656956.1 or HMPREF1410_RS10120
   MetaNetX MNXR80503

47. isotetradecanoyl-CDPdiacylglycerolsn-glycerol-3-phosphate 3-phosphatidyltransferase (PGSAI14), EC 2.7.8.5
   CDP-1,2-diisotetradecanoylglycerol (12-methyl-tridecanoyl, iso-C14) + Glycerol 3-phosphate => CMP + H+ + Phosphatidylglycerophosphate (12-methyltridecanoyl, iso-C14)  (cytoplasm)
   Genes: WP_000866199.1 or HMPREF1410_RS0102410
   MetaNetX MNXR28718

48. isotetradecanoyl-Phosphatidylglycerophosphate phosphohydrolase (PGPPI14), EC 3.1.3.27
   H2O + Phosphatidylglycerophosphate (12-methyltridecanoyl, iso-C14) => Phosphatidylglycerol (12-methyltridecanoyl, iso-C14) + phosphate  (cytoplasm)
   Genes: HMPREF1410_RS09600 or WP_001948994.1
   MetaNetX MNXR28724

49. isotetradecanoyl-CDPdiacylglycerol-serine O-phosphatidyltransferase (PSSAI14), EC 2.7.8.8
   CDP-1,2-diisotetradecanoylglycerol (12-methyl-tridecanoyl, iso-C14) + L-serine => CMP + H+ + Phosphatidylserine (12-methyl-tridecanoyl, iso-C14)  (cytoplasm)
   Genes: WP_001122213.1 or HMPREF1410_RS09160
   MetaNetX MNXR28685

50. isotetradecanoyl-phosphatidylserine decarboxylase (PSDI14), EC 4.1.1.65
   H+ + Phosphatidylserine (12-methyl-tridecanoyl, iso-C14) => CO2 + Phosphatidylethanolamine (12-methyl-tridecanoyl, iso-C14)  (cytoplasm)
   Genes: WP_001948718.1
   MetaNetX MNXR28691

51. isotetradecanoyl-glycerol-3-phosphate O-acyltransferase (G3PATI14), EC 2.3.1.15
   Glycerol 3-phosphate + H+ + fa1coa,Iso-C14:0 CoA Isotetradecanoyl-CoA => 1-isotetradecanoyl-sn-glycerol 3-phosphate (12-methyl-tridecanoyl, iso-C14) + CoA  (cytoplasm)
   Genes: WP_001877123.1 or (HMPREF1410_RS06740 and HMPREF1410_RS10055)
   MetaNetX MNXR28664

52. isopentadecanoyl-1-acylglycerol-3-phosphate O-acyltransferase (ACOAAGPATI15), EC 2.3.1.51
   1-isopentadecanoyl-sn-glycerol 3-phosphate (13-methyl-tetradecanoyl, iso-C15) + fa3coa,Iso-C15:0 CoA Isopentadecanoyl-CoA => CoA + H+ + 1,2-diisopentadecanoyl-sn-glycerol 3-phosphate (13-methyl-tetradecanoyl, iso-C15)  (cytoplasm)
   Genes: HMPREF1410_RS07670
   MetaNetX MNXR28674

53. isopentadecanoyl-phosphatidate cytidylyltransferase (DASYNI15), EC 2.7.7.41
   CTP + H+ + 1,2-diisopentadecanoyl-sn-glycerol 3-phosphate (13-methyl-tetradecanoyl, iso-C15) => CDP-1,2-diisopentadecanoylglycerol (13-methyl-tetradecanoyl, iso-C15) + Diphosphate  (cytoplasm)
   Genes: HMPREF1410_RS10120 or WP_000656956.1
   MetaNetX MNXR80504

54. isopentadecanoyl-CDPdiacylglycerolsn-glycerol-3-phosphate 3-phosphatidyltransferase (PGSAI15), EC 2.7.8.5
   CDP-1,2-diisopentadecanoylglycerol (13-methyl-tetradecanoyl, iso-C15) + Glycerol 3-phosphate => CMP + H+ + Phosphatidylglycerophosphate (13-methyltetradecanoyl, iso-C15)  (cytoplasm)
   Genes: WP_000866199.1 or HMPREF1410_RS0102410
   MetaNetX MNXR28719

55. isopentadecanoyl-Phosphatidylglycerophosphate phosphohydrolase (PGPPI15), EC 3.1.3.27
   H2O + Phosphatidylglycerophosphate (13-methyltetradecanoyl, iso-C15) => Phosphatidylglycerol (13-methyltetradecanoyl, iso-C15) + phosphate  (cytoplasm)
   Genes: WP_001948994.1 or HMPREF1410_RS09600
   MetaNetX MNXR28725

56. isopentadecanoyl-CDPdiacylglycerol-serine O-phosphatidyltransferase (PSSAI15), EC 2.7.8.8
   CDP-1,2-diisopentadecanoylglycerol (13-methyl-tetradecanoyl, iso-C15) + L-serine => CMP + H+ + Phosphatidylserine (13-methyl-tetradecanoyl, iso-C15)  (cytoplasm)
   Genes: HMPREF1410_RS09160 or WP_001122213.1
   MetaNetX MNXR28686

57. isopentadecanoyl-phosphatidylserine decarboxylase (PSDI15), EC 4.1.1.65
   H+ + Phosphatidylserine (13-methyl-tetradecanoyl, iso-C15) => CO2 + Phosphatidylethanolamine (13-methyl-tetradecanoyl, iso-C15)  (cytoplasm)
   Genes: WP_001948718.1
   MetaNetX MNXR28692

58. isopentadecanoyl-glycerol-3-phosphate O-acyltransferase (G3PATI15), EC 2.3.1.15
   Glycerol 3-phosphate + H+ + fa3coa,Iso-C15:0 CoA Isopentadecanoyl-CoA => 1-isopentadecanoyl-sn-glycerol 3-phosphate (13-methyl-tetradecanoyl, iso-C15) + CoA  (cytoplasm)
   Genes: WP_001877123.1 or (HMPREF1410_RS06740 and HMPREF1410_RS10055)
   MetaNetX MNXR28665

59. isoheptadecanoyl-1-acylglycerol-3-phosphate O-acyltransferase (ACOAAGPATI17), EC 2.3.1.51
   1-isoheptadecanoyl-sn-glycerol 3-phosphate (15-methyl-hexadecanoyl, iso-C17) + fa11coa, Iso-C17:0 CoA Isoheptadecanoyl-CoA => CoA + 1,2-diisoheptadecanoyl-sn-glycerol 3-phosphate (15-methyl-hexadecanoyl, iso-C17)  (cytoplasm)
   Genes: HMPREF1410_RS07670
   MetaNetX MNXR28672

60. isoheptadecanoyl-phosphatidate cytidylyltransferase (DASYNI17), EC 2.7.7.41
   CTP + H+ + 1,2-diisoheptadecanoyl-sn-glycerol 3-phosphate (15-methyl-hexadecanoyl, iso-C17) => CDP-1,2-diisoheptadecanoylglycerol (15-methyl-hexadecanoyl, iso-C17) + Diphosphate  (cytoplasm)
   Genes: HMPREF1410_RS10120 or WP_000656956.1
   MetaNetX MNXR80501

61. isoheptadecanoyl-CDPdiacylglycerolsn-glycerol-3-phosphate 3-phosphatidyltransferase (PGSAI17), EC 2.7.8.5
   CDP-1,2-diisoheptadecanoylglycerol (15-methyl-hexadecanoyl, iso-C17) + Glycerol 3-phosphate => CMP + H+ + Phosphatidylglycerophosphate (15-methyl-hexadecanoyl, iso-C17)  (cytoplasm)
   Genes: WP_000866199.1 or HMPREF1410_RS0102410
   MetaNetX MNXR28716

62. isoheptadecanoyl-Phosphatidylglycerophosphate phosphohydrolase (PGPPI17), EC 3.1.3.27
   H2O + Phosphatidylglycerophosphate (15-methyl-hexadecanoyl, iso-C17) => Phosphatidylglycerol (15-methyl-hexadecanoyl, iso-C17) + phosphate  (cytoplasm)
   Genes: WP_001948994.1 or HMPREF1410_RS09600
   MetaNetX MNXR28722

63. isoheptadecanoyl-CDPdiacylglycerol-serine O-phosphatidyltransferase (PSSAI17), EC 2.7.8.8
   CDP-1,2-diisoheptadecanoylglycerol (15-methyl-hexadecanoyl, iso-C17) + L-serine => CMP + H+ + Phosphatidylserine (15-methyl-hexadecanoyl, iso-C17)  (cytoplasm)
   Genes: WP_001122213.1 or HMPREF1410_RS09160
   MetaNetX MNXR28683

64. isoheptadecanoyl-phosphatidylserine decarboxylase (PSDI17), EC 4.1.1.65
   H+ + Phosphatidylserine (15-methyl-hexadecanoyl, iso-C17) => CO2 + Phosphatidylethanolamine (15-methyl-hexadecanoyl, iso-C17)  (cytoplasm)
   Genes: WP_001948718.1
   MetaNetX MNXR28689

65. isoheptadecanoyl-glycerol-3-phosphate O-acyltransferase (G3PATI17), EC 2.3.1.15
   Glycerol 3-phosphate + fa11coa, Iso-C17:0 CoA Isoheptadecanoyl-CoA => 1-isoheptadecanoyl-sn-glycerol 3-phosphate (15-methyl-hexadecanoyl, iso-C17) + CoA  (cytoplasm)
   Genes: WP_001877123.1 or (HMPREF1410_RS06740 and HMPREF1410_RS10055)
   MetaNetX MNXR28662

66. isohexadecanoyl-1-acylglycerol-3-phosphate O-acyltransferase (ACOAAGPATI16), EC 2.3.1.51
   1-isohexadecanoyl-sn-glycerol 3-phosphate (14-methyl-pentadecanoyl, iso-C16) + fa6coa,Iso-C16:0 CoA Isohexadecanoyl-CoA => CoA + H+ + 1,2-diisohexadecanoyl-sn-glycerol 3-phosphate (14-methyl-pentadecanoyl, iso-C16)  (cytoplasm)
   Genes: HMPREF1410_RS07670
   MetaNetX MNXR28676

67. isohexadecanoyl-phosphatidate cytidylyltransferase (DASYNI16), EC 2.7.7.41
   CTP + H+ + 1,2-diisohexadecanoyl-sn-glycerol 3-phosphate (14-methyl-pentadecanoyl, iso-C16) => CDP-1,2-diisohexadecanoylglycerol (14-methyl-pentadecanoyl, iso-C16) + Diphosphate  (cytoplasm)
   Genes: WP_000656956.1 or HMPREF1410_RS10120
   MetaNetX MNXR80506

68. isohexadecanoyl-CDPdiacylglycerolsn-glycerol-3-phosphate 3-phosphatidyltransferase (PGSAI16), EC 2.7.8.5
   CDP-1,2-diisohexadecanoylglycerol (14-methyl-pentadecanoyl, iso-C16) + Glycerol 3-phosphate => CMP + H+ + Phosphatidylglycerophosphate (14-methylpentadecanoyl, iso-C16)  (cytoplasm)
   Genes: HMPREF1410_RS0102410 or WP_000866199.1
   MetaNetX MNXR28721

69. isohexadecanoyl-Phosphatidylglycerophosphate phosphohydrolase (PGPPI16), EC 3.1.3.27
   H2O + Phosphatidylglycerophosphate (14-methylpentadecanoyl, iso-C16) => Phosphatidylglycerol (14-methylpentadecanoyl, iso-C16) + phosphate  (cytoplasm)
   Genes: HMPREF1410_RS09600 or WP_001948994.1
   MetaNetX MNXR28727

70. isohexadecanoyl-CDPdiacylglycerol-serine O-phosphatidyltransferase (PSSAI16), EC 2.7.8.8
   CDP-1,2-diisohexadecanoylglycerol (14-methyl-pentadecanoyl, iso-C16) + L-serine => CMP + H+ + Phosphatidylserine (14-methyl-pentadecanoyl, iso-C16)  (cytoplasm)
   Genes: HMPREF1410_RS09160 or WP_001122213.1
   MetaNetX MNXR28688

71. isohexadecanoyl-phosphatidylserine decarboxylase (PSDI16), EC 4.1.1.65
   H+ + Phosphatidylserine (14-methyl-pentadecanoyl, iso-C16) => CO2 + Phosphatidylethanolamine (14-methyl-pentadecanoyl, iso-C16)  (cytoplasm)
   Genes: WP_001948718.1
   MetaNetX MNXR28694

72. isohexadecanoyl-glycerol-3-phosphate O-acyltransferase (G3PATI16), EC 2.3.1.15
   Glycerol 3-phosphate + H+ + fa6coa,Iso-C16:0 CoA Isohexadecanoyl-CoA => 1-isohexadecanoyl-sn-glycerol 3-phosphate (14-methyl-pentadecanoyl, iso-C16) + CoA  (cytoplasm)
   Genes: WP_001877123.1 or (HMPREF1410_RS06740 and HMPREF1410_RS10055)
   MetaNetX MNXR28667

73. anteisopentadecanoyl-1-acylglycerol-3-phosphate O-acyltransferase (ACOAAGPATAI15), EC 2.3.1.51
   1-anteisopentadecanoyl-sn-glycerol 3-phosphate (12-methyl-tetradecanoyl, anteiso-C15) + fa4coa,Anteiso-C15:0 CoA Anteisopentadecanoyl-CoA => CoA + H+ + 1,2-dianteisopentadecanoyl-sn-glycerol 3-phosphate (12-methyl-tetradecanoyl, anteiso-C15)  (cytoplasm)
   Genes: HMPREF1410_RS07670
   MetaNetX MNXR28675

74. anteisopentadecanoyl-phosphatidate cytidylyltransferase (DASYNAI15), EC 2.7.7.41
   CTP + H+ + 1,2-dianteisopentadecanoyl-sn-glycerol 3-phosphate (12-methyl-tetradecanoyl, anteiso-C15) => CDP-1,2-dianteisopentadecanoylglycerol (12-methyl-tetradecanoyl, anteiso-C15) + Diphosphate  (cytoplasm)
   Genes: WP_000656956.1 or HMPREF1410_RS10120
   MetaNetX MNXR80505